Cardiolipin Biosynthesis CL(13:0/15:0/21:0/i-21:0) (SMP0304002)

Organism: Mus musculus
Category: Metabolite Pathway / Metabolic

Summary:
Cardiolipin (CL) is an important component of the inner mitochondrial membrane where it constitutes about 20% of the total lipid composition. It is essential for the optimal function of numerous enzymes that are involved in mitochondrial energy metabolism (Wikipedia). Cardiolipin biosynthesis occurs mainly in the mitochondria, but there also exists an alternative synthesis route for CDP-diacylglycerol that takes place in the endoplasmic reticulum. This second route may supplement this pathway. All membrane-localized enzymes are coloured dark green in the image. First, dihydroxyacetone phosphate (or glycerone phosphate) from glycolysis is used by the cytosolic enzyme glycerol-3-phosphate dehydrogenase [NAD(+)] to synthesize sn-glycerol 3-phosphate. Second, the mitochondrial outer membrane enzyme glycerol-3-phosphate acyltransferase esterifies an acyl-group to the sn-1 position of sn-glycerol 3-phosphate to form 1-acyl-sn-glycerol 3-phosphate (lysophosphatidic acid or LPA). Third, the enzyme 1-acyl-sn-glycerol-3-phosphate acyltransferase converts LPA into phosphatidic acid (PA or 1,2-diacyl-sn-glycerol 3-phosphate) by esterifying an acyl-group to the sn-2 position of the glycerol backbone. PA is then transferred to the inner mitochondrial membrane to continue cardiolipin synthesis. Fourth, magnesium-dependent phosphatidate cytidylyltransferase catalyzes the conversion of PA into CDP-diacylglycerol. Fifth, CDP-diacylglycerol--glycerol-3-phosphate 3-phosphatidyltransferase synthesizes phosphatidylglycerophosphate (PGP). Sixth, phosphatidylglycerophosphatase and protein-tyrosine phosphatase dephosphorylates PGP to form phosphatidylglycerol (PG). Last, cardiolipin synthase catalyzes the synthesis of cardiolipin by transferring a phosphatidyl group from a second CDP-diacylglycerol to PG. It requires a divalent metal cation cofactor.

References:
PMID 3027100, PMID 3755721, PMID 3015943, PMID 1721057, PMID 16682971, PMID 16141072